Organism: Saccharomyces cerevisiae
Category: Metabolite Pathway / Metabolic

Description
The biosynthesis of cardiolipin (CL) begins in the endoplasmic reticulum. Glycerone phosphate interacts with an NADPH resulting in the release of NADP and glycerol 3-phosphate. Glycerol 3-phosphate reacts with glycerol-3-phosphate O-acyltransferase resulting in the release of 1-acyl-sn-glycerol 3-phosphate (lysophosphatidic acid or LysoPA). The resulting compound reacts with an acyl-CoA via lysophosphatidate acyltransferase, resulting in the release of a phosphatidic acid (PA or 1,2-diacyl-sn-glycerol 3-phosphate). Phosphatidic acid is transported to the mitochondrial outer membrane. Once in, it gets transported into the mitochondrial inner membrane. The phosphatidic acid reacts with cytidine triphosphate through a phosphatidate cytidyltransferase resulting in the release of a CDP-diacylglycerol (CDP-DG). The resulting compound reacts with a glycerol 3-phosphate through a CDP-diacylglycerol-glycerol-3-phosphate 3-phosphatidyltransferase resulting in the release of cytidine monophosphate and phosphatidylglycerophosphate (PGP). PGP reacts with phosphatidylglycerophosphatase GEP4 resulting in the release of phosphatidylglycerol (PG). PG reacts with a CDP-DG through a cardiolipin synthase resulting in the release of CL and cytidine monophosphate. Cardiolipin remodelling begins with the removal of an acyl chain to form 1-monolysocardiolipin (1-MLCL) via the lipase Cld1p. This is followed by the enzyme Taz1p transferring an acyl chain from a phospholipid (e.g. phosphatidylcholine) to reform cardiolipin.

Reactions
1. Hydrogen Ion + Glycerone phosphate + NADPH => NADP + Glycerol 3-phosphate
2. (2E)-Hexadecenoyl-CoA + Glycerol 3-phosphate => Coenzyme A + 1-palmitoylglycerol 3-phosphate; catalyst: Glycerol-3-phosphate O-acyltransferase (GPT2, SCT1)
3. Palmityl-CoA + 1-palmitoylglycerol 3-phosphate => Coenzyme A + PA(14:0/14:0); catalyst: oleoyl-CoA: lysophosphatidate acyltransferase (LOA1, ALE1, TGL4, SLC1, TGL5)
4. Transport: PA(14:0/14:0) [Mitochondrial Outer Membrane] => PA(14:0/14:0) [Inner Membrane]; transporter: Ups1/Mdm35p heterodimer (UPS1, MDM35)
5. Transport: PA(14:0/14:0) [Endoplasmic Reticulum] => PA(14:0/14:0) [Mitochondrial Outer Membrane]; transporter: ERMES COMPLEX (MMM1, MDM12, MDM10, MDM34)
6. PA(14:0/14:0) + Cytidine triphosphate + Hydrogen Ion => CDP-DG(14:0/14:0) + Pyrophosphate; catalyst: Phosphatidate cytidylyltransferase (CDS1, TAM41); EC 2.7.7.41
7. CDP-DG(14:0/14:0) + Glycerol 3-phosphate => Cytidine monophosphate + Hydrogen Ion + PGP(14:0/14:0); catalyst: CDP-diacylglycerol--glycerol-3-phosphate 3-phosphatidyltransferase (PGS1); EC 2.7.8.5
8. Water + PGP(14:0/14:0) => PG(14:0/14:0) + Phosphate; catalyst: Phosphatidylglycerophosphatase GEP4, mitochondrial (GEP4); EC 3.1.3.27
9. CDP-DG(14:0/20:1(11Z)) + PG(14:0/14:0) => Cytidine monophosphate + CL(14:0/14:0/14:0/20:1(11Z)) + Hydrogen Ion; catalyst: Cardiolipin synthase (CMP-forming) (CRD1); EC 2.7.8.41
10. CL(14:0/14:0/14:0/20:1(11Z)) => CL(14:0/14:0/14:0/20:1(11Z)) (the change is not specified)
11. CL(14:0/14:0/14:0/20:1(11Z)) => 1-MLCL(0:0/14:0/14:0/14:0); catalyst: lipase Cldp1 (CENPK1137D_3078)
12. 1-MLCL(0:0/14:0/14:0/14:0) => 2-MLCL(14:0/14:0/14:0/0:0)
13. 2-MLCL(14:0/14:0/14:0/0:0) => 2-MLCL(14:0/14:0/14:0/0:0) (the change is not specified)
14. 2-MLCL(14:0/14:0/14:0/0:0) => CL(14:0/14:0/14:0/20:1(11Z)); catalyst: transacylase Taz1p (CENPK1137D_1833)

Proteins
Glycerol-3-phosphate O-acyltransferase 2 (GPT2, P36148); Glycerol-3-phosphate O-acyltransferase 1 (SCT1, P32784); acyl-CoA:lyso-phospholipid acyltransferase (ALE1, Q08548); Probable 1-acyl-sn-glycerol-3-phosphate acyltransferase (SLC1, P33333); Lipase 4 (TGL4, P36165); Lysophosphatidic acid:oleoyl-CoA acyltransferase 1 (LOA1, Q06508); Lipase 5 (TGL5, Q12043); CDP-diacylglycerol--glycerol-3-phosphate 3-phosphatidyltransferase (PGS1, P25578); Phosphatidate cytidylyltransferase, mitochondrial (TAM41, P53230); Phosphatidylglycerophosphatase GEP4, mitochondrial (GEP4, P38812); Protein UPS1, mitochondrial (UPS1, Q05776); Mitochondrial distribution and morphology protein 34 (MDM34, P53083); Phosphatidate cytidylyltransferase (CDS1, P38221); Mitochondrial distribution and morphology protein 35 (MDM35, O60200); Maintenance of mitochondrial morphology protein 1 (MMM1, P41800); Mitochondrial distribution and morphology protein 10 (MDM10, P18409); Mitochondrial distribution and morphology protein 12 (MDM12, Q92328); Cardiolipin synthase (CMP-forming) (CRD1, Q07560); lipase Cldp1 (CENPK1137D_3078, N1P9W4); transacylase Taz1p (CENPK1137D_1833, N1NWI7)

Metabolites
(2E)-Hexadecenoyl-CoA; 1-MLCL(0:0/14:0/14:0/14:0); 1-palmitoylglycerol 3-phosphate; 2-MLCL(14:0/14:0/14:0/0:0); CDP-DG(14:0/14:0); CDP-DG(14:0/20:1(11Z)); CL(14:0/14:0/14:0/20:1(11Z)); Coenzyme A; Cytidine monophosphate; Cytidine triphosphate; Glycerol 3-phosphate; Glycerone phosphate; Hydrogen Ion; NADP; NADPH; PA(14:0/14:0); PG(14:0/14:0); PGP(14:0/14:0); Palmityl-CoA; Phosphate; Pyrophosphate; Water

References
PMID 8196651, PMID 7961476, PMID 15210723, PMID 7476212, PMID 8789261, PMID 9169874, PMID 11544256, PMID 8196765, PMID 24374639, PMID 7608137, PMID 1332308, PMID 8972579, PMID 8203164

Pathway: Cardiolipin Biosynthesis CL(14:0/14:0/14:0/20:1(11Z)) (SMP0007216, PW008074)